A KEGG organism pathway
Organism: Psychrobacter sp. G (Prokaryotes > Bacteria > other Gammaproteobacteria > Psychrobacter)
Derived from the reference map by orthology, which does not show that the pathway is active here.

## Reaction sequence 1
(1) L-Aspartate => 4-Phospho-L-aspartate. ATP + L-Aspartate <=> ADP + 4-Phospho-L-aspartate (R00480, EC 2.7.2.4). Catalysed by aspartate kinase: PSYCG_08455.
(2) 4-Phospho-L-aspartate => L-Aspartate 4-semialdehyde. L-Aspartate 4-semialdehyde + Orthophosphate + NADP+ <=> 4-Phospho-L-aspartate + NADPH + H+ (R02291, EC 1.2.1.11). Catalysed by aspartate-semialdehyde dehydrogenase: PSYCG_08780.
(3) L-Aspartate 4-semialdehyde => (2S,4S)-4-Hydroxy-2,3,4,5-tetrahydrodipicolinate. L-Aspartate 4-semialdehyde + Pyruvate <=> (2S,4S)-4-Hydroxy-2,3,4,5-tetrahydrodipicolinate + H2O (R10147, EC 4.3.3.7). Catalysed by 4-hydroxy-tetrahydrodipicolinate synthase: PSYCG_00995, PSYCG_06375.
(4) (2S,4S)-4-Hydroxy-2,3,4,5-tetrahydrodipicolinate => 2,3,4,5-Tetrahydrodipicolinate. 2,3,4,5-Tetrahydrodipicolinate + NAD+ + H2O <=> (2S,4S)-4-Hydroxy-2,3,4,5-tetrahydrodipicolinate + NADH + H+ (R04198, EC 1.17.1.8). Catalysed by 4-hydroxy-tetrahydrodipicolinate reductase: PSYCG_00360. Alternatively: 2,3,4,5-Tetrahydrodipicolinate + NADP+ + H2O <=> (2S,4S)-4-Hydroxy-2,3,4,5-tetrahydrodipicolinate + NADPH + H+ (R04199, EC 1.17.1.8). Catalysed by 4-hydroxy-tetrahydrodipicolinate reductase: PSYCG_00360.
(5) 2,3,4,5-Tetrahydrodipicolinate => N-Succinyl-2-L-amino-6-oxoheptanedioate. Succinyl-CoA + 2,3,4,5-Tetrahydrodipicolinate + H2O <=> CoA + N-Succinyl-2-L-amino-6-oxoheptanedioate (R04365, EC 2.3.1.117). Catalysed by 2,3,4,5-tetrahydropyridine-2,6-dicarboxylate N-succinyltransferase: PSYCG_04130.
(6) N-Succinyl-2-L-amino-6-oxoheptanedioate <=> N-Succinyl-LL-2,6-diaminoheptanedioate. N-Succinyl-LL-2,6-diaminoheptanedioate + 2-Oxoglutarate <=> N-Succinyl-2-L-amino-6-oxoheptanedioate + L-Glutamate (R04475, EC 2.6.1.17). Catalysed by acetylornithine/N-succinyldiaminopimelate aminotransferase: PSYCG_07375; N-succinyldiaminopimelate aminotransferase: PSYCG_02470.
(7) N-Succinyl-LL-2,6-diaminoheptanedioate => LL-2,6-Diaminoheptanedioate. N-Succinyl-LL-2,6-diaminoheptanedioate + H2O <=> Succinate + LL-2,6-Diaminoheptanedioate (R02734, EC 3.5.1.18). Catalysed by succinyl-diaminopimelate desuccinylase: PSYCG_03045.
(8) LL-2,6-Diaminoheptanedioate <=> meso-2,6-Diaminoheptanedioate (R02735, EC 5.1.1.7). Catalysed by diaminopimelate epimerase: dapF (PSYCG_01325).
(9) meso-2,6-Diaminoheptanedioate => L-Lysine. meso-2,6-Diaminoheptanedioate <=> L-Lysine + CO2 (R00451, EC 4.1.1.20). Catalysed by diaminopimelate decarboxylase: PSYCG_01320.

## Further reactions
* meso-2,6-Diaminoheptanedioate => UDP-N-acetylmuramoyl-L-alanyl-gamma-D-glutamyl-meso-2,6-diaminopimelate. ATP + UDP-N-acetylmuramoyl-L-alanyl-D-glutamate + meso-2,6-Diaminoheptanedioate <=> ADP + Orthophosphate + UDP-N-acetylmuramoyl-L-alanyl-gamma-D-glutamyl-meso-2,6-diaminopimelate (R02788, EC 6.3.2.13). Catalysed by UDP-N-acetylmuramoyl-L-alanyl-D-glutamate--2,6-diaminopimelate ligase: PSYCG_12775.
* UDP-N-acetylmuramoyl-L-alanyl-gamma-D-glutamyl-meso-2,6-diaminopimelate => UDP-N-acetylmuramoyl-L-alanyl-D-glutamyl-6-carboxy-L-lysyl-D-alanyl-D-alanine. ATP + UDP-N-acetylmuramoyl-L-alanyl-gamma-D-glutamyl-meso-2,6-diaminopimelate + D-Alanyl-D-alanine <=> ADP + Orthophosphate + UDP-N-acetylmuramoyl-L-alanyl-D-glutamyl-6-carboxy-L-lysyl-D-alanyl-D-alanine (R04617, EC 6.3.2.10). Catalysed by UDP-N-acetylmuramoyl-tripeptide--D-alanyl-D-alanine ligase: PSYCG_12770.
* L-Homoserine <=> L-Aspartate 4-semialdehyde. L-Homoserine + NAD+ <=> L-Aspartate 4-semialdehyde + NADH + H+ (R01773, EC 1.1.1.3). Catalysed by homoserine dehydrogenase: PSYCG_01630.
* L-Homoserine <=> L-Aspartate 4-semialdehyde. L-Homoserine + NADP+ <=> L-Aspartate 4-semialdehyde + NADPH + H+ (R01775, EC 1.1.1.3). Catalysed by homoserine dehydrogenase: PSYCG_01630.

## Other genes on the map
* PSYCG_06720: diaminopimelate decarboxylase [K28705; EC 4.1.1.-]

The pathway described above: Lysine biosynthesis - Psychrobacter sp. G
KEGG pathway pso00300
Class: Metabolism > Amino acid metabolism

## Modules complete in this genome
* Lysine biosynthesis, succinyl-DAP pathway, aspartate => lysine (M00016)
